Lactobacillus kunkeei strain LMbe (Tjmoutinho/Lactobacillus): Reactions with no subsystem (part 1 of 2)
Organism: Apilactobacillus kunkeei
246 reactions and 166 genes.

reaction | equation | compartment | EC | gene rule | PMID
rxn00390_c: N-Acyl-L-aspartate amidohydrolase | H2O + N-Acyl-L-aspartate <-> L-Aspartate + Carboxylic acid | cytosol | 3.5.1.15 | 148814_._12_._peg_._427 | -
rxn12637_c: aminopeptidase | H2O + gly-asp-L <-> Glycine + L-Aspartate | cytosol | 3.4.13.18 | 148814_._12_._peg_._1075 | -
rxn12846_c: Gly-Phe aminopeptidase | H2O + Gly-Phe <-> Glycine + L-Phenylalanine | cytosol | 3.4.11.2 | 148814_._12_._peg_._1075 | -
rxn12641_c: aminopeptidase | H2O + L-alanylglycine <-> Glycine + L-Alanine | cytosol | 3.4.13.18 | 148814_._12_._peg_._1075 | -
rxn12847_c: Gly-Try aminopeptidase | H2O + Gly-Tyr <-> Glycine + L-Tyrosine | cytosol | 3.4.11.2 | 148814_._12_._peg_._1075 | -
rxn12646_c: aminopeptidase | H2O + Gly-Gln <-> Glycine + L-Glutamine | cytosol | 3.4.13.18 | 148814_._12_._peg_._1075 | -
rxn12844_c: Gly-Cys aminopeptidase | H2O + Gly-Cys <-> Glycine + L-Cysteine | cytosol | 3.4.11.2 | 148814_._12_._peg_._1075 | -
rxn12634_c: methionyl aminopeptidase | H2O + gly-glu-L <-> L-Glutamate + Glycine | cytosol | - | 148814_._12_._peg_._1075 | -
rxn01210_c: 10-Formyltetrahydrofolate:L-glutamate ligase (ADP-forming) | ATP + L-Glutamate + 10-Formyltetrahydrofolate -> ADP + Phosphate + H+ + 10-Formyl-THF-L-glutamate | cytosol | 6.3.2.12, 6.3.2.17 | 148814_._12_._peg_._474 and 148814_._12_._peg_._474 | -
rxn12640_c: methionyl aminopeptidase | H2O + ala-L-glu-L <-> L-Glutamate + L-Alanine | cytosol | - | 148814_._12_._peg_._1075 | -
rxn02339_c: 4-Hydroxy-L-glutamate:2-oxoglutarate aminotransferase | 2-Oxoglutarate + 4-Hydroxy-L-glutamate <-> L-Glutamate + 4-Hydroxy-2-oxoglutarate | cytosol | 2.6.1.23 | 148814_._12_._peg_._1047 or 148814_._12_._peg_._19 | -
rxn00181_c: ATP:L-glutamate 1-phosphotransferase | ATP + L-Glutamate + H+ <-> ADP + L-Glutamyl 1-phosphate | cytosol | 2.7.2.13 | 148814_._12_._peg_._373 | -
bio1: GramPositiveBiomass auto biomass | 41.2914 ATP + 0.00793966 NAD + 0.00793966 NADP + 0.00793966 CoA + 0.00793966 FAD + 0.00793966 Pyridoxal phosphate + 0.00793966 S-Adenosyl-L-methionine + 0.261005 L-Glutamate + 0.00793966 Heme + 0.00793966 Mn2+ + 0.409331 Glycine + 0.00793966 Zn2+ + 0.267561 L-Alanine + 0.0424026 GTP + 0.323695 L-Lysine + 0.148326 L-Aspartate + 0.00793966 GSH + 0.00793966 Sulfate + 0.193398 L-Arginine + 0.0261242 CTP + 0.261005 L-Glutamine + 0.216753 L-Serine + 0.00793966 TPP + 0.00793966 Cu2+ + 0.113498 L-Methionine + 0.0282247 UTP + 0.00793966 Ca2+ + 0.0544956 L-Tryptophan + 0.176189 L-Phenylalanine + 41.257 H+ + 0.11104 L-Tyrosine + 0.056954 L-Cysteine + 0.00793966 Tetrahydrofolate + 0.00793966 Cl- + 0.34746 L-Leucine + 0.0170562 dATP + 0.00793966 Putrescine + 0.0819482 L-Histidine + 0.161028 L-Proline + 0.148326 L-Asparagine + 0.00793966 Co2+ + 0.307716 L-Valine + 0.186842 L-Threonine + 0.00793966 Calomide + 0.00793966 10-Formyltetrahydrofolate + 0.00793966 K+ + 0.00793966 Riboflavin + 0.0098209 dGTP + 0.00793966 Mg + 0.00793966 Spermidine + 0.270429 L-Isoleucine + 0.00793966 5-Methyltetrahydrofolate + 0.0098209 dCTP + 0.0170562 TTP + 0.00793966 Siroheme + 0.00180606 Bactoprenyl diphosphate + 0.00793966 Fe2+ + 0.00793966 fe3 + 0.00180606 tcam + 0.00793966 ACP + 0.00793966 2-Demethylmenaquinone 8 + 0.00793966 Menaquinone 8 + 0.00858713 phosphatidylethanolamine dioctadecanoyl + 0.00858713 Phosphatidylglycerol dioctadecanoyl + 0.00793966 Ubiquinone-8 + 0.00180606 Peptidoglycan polymer (n subunits) + 0.00180606 glycerol teichoic acid (n=45), linked, unsubstituted + 0.00180606 glycerol teichoic acid (n=45), linked, D-ala substituted + 0.00180606 glycerol teichoic acid (n=45), linked, glucose substituted + 0.00858713 Diisoheptadecanoylphosphatidylethanolamine + 0.00858713 Dianteisoheptadecanoylphosphatidylethanolamine + 0.00858713 Diisoheptadecanoylphosphatidylglycerol + 0.00858713 Dianteisoheptadecanoylphosphatidylglycerol + 0.00180606 Stearoyllipoteichoic acid (n=24), linked, unsubstituted + 0.00180606 Isoheptadecanoyllipoteichoic acid (n=24), linked, unsubstituted + 0.00180606 Anteisoheptadecanoyllipoteichoic acid (n=24), linked, unsubstituted + 0.00180606 Stearoyllipoteichoic acid (n=24), linked, glucose substituted + 0.00180606 Isoheptadecanoyllipoteichoic acid (n=24), linked, glucose substituted + 0.00180606 Anteisoheptadecanoyllipoteichoic acid (n=24), linked, glucose substituted + 0.00180606 Stearoyllipoteichoic acid (n=24), linked, N-acetyl-D-glucosamine + 0.00180606 Isoheptadecanoyllipoteichoic acid (n=24), linked, N-acetyl-D-glucosamine + 0.00180606 Anteisoheptadecanoyllipoteichoic acid (n=24), linked, N-acetyl-D-glucosamine + 0.00180606 Stearoyllipoteichoic acid (n=24), linked, D-alanine substituted + 0.00180606 Isoheptadecanoyllipoteichoic acid (n=24), linked, D-alanine substituted + 0.00180606 Anteisoheptadecanoyllipoteichoic acid (n=24), linked, D-alanine substituted + 0.00858713 Stearoylcardiolipin (B. subtilis) + 0.00858713 Isoheptadecanoylcardiolipin (B. subtilis) + 0.00858713 Anteisoheptadecanoylcardiolipin (B. subtilis) + Protein biosynthesis + DNA replication + RNA transcription -> 45.354 H2O + 41.257 ADP + 41.2491 Phosphate + 0.1849 PPi + 0.00793966 Dimethylbenzimidazole + 0.00793966 Cobinamide + Biomass + 0.00793966 apo-ACP + 0.00722423 Peptidoglycan polymer (n-1 subunits) | cytosol | - | - | -
rxn10195_c: Teichoic acid (glucose substituted) export | Prenol-45n teichoic acid-glucose substituted + Peptidoglycan polymer (n-1 subunits) <-> H+ + Undecaprenylphosphate + glycerol teichoic acid (n=45), linked, glucose substituted | cytosol | 3.6.3.40 | 148814_._12_._peg_._394 and 148814_._12_._peg_._748 | -
rxn10194_c: Teichoic acid (unsubstituted) export | Prenol-45n teichoic acid + Peptidoglycan polymer (n-1 subunits) <-> H+ + Undecaprenylphosphate + glycerol teichoic acid (n=45), linked, unsubstituted | cytosol | 3.6.3.40 | 148814_._12_._peg_._394 and 148814_._12_._peg_._748 | -
rxn10196_c: Teichoic acid (D-alanine substituted) export | Prenol-45n teichoic acid-alanine substituted + Peptidoglycan polymer (n-1 subunits) <-> H+ + Undecaprenylphosphate + glycerol teichoic acid (n=45), linked, D-ala substituted | cytosol | 3.6.3.40 | 148814_._12_._peg_._394 and 148814_._12_._peg_._748 | -
rxn10199_c: Peptidoglycan subunit synthesis | Undecaprenyl-diphospho-N-acetylmuramoyl--N-acetylglucosamine-L-ala-D-glu-meso-2-6-diaminopimeloyl-D-ala-D-ala + Peptidoglycan polymer (n-1 subunits) <-> Bactoprenyl diphosphate + Peptidoglycan polymer (n subunits) | cytosol | - | 148814_._12_._peg_._550 or 148814_._12_._peg_._617 | -
rxn12644_c: methionyl aminopeptidase | H2O + ala-L-Thr-L <-> L-Alanine + L-Threonine | cytosol | - | 148814_._12_._peg_._1075 | -
rxn12639_c: aminopeptidase | H2O + Ala-Gln <-> L-Alanine + L-Glutamine | cytosol | 3.4.13.18 | 148814_._12_._peg_._1075 | -
rxn12633_c: aminopeptidase | H2O + ala-L-asp-L <-> L-Alanine + L-Aspartate | cytosol | 3.4.13.18 | 148814_._12_._peg_._1075 | -
rxn12642_c: aminopeptidase | H2O + Ala-His <-> L-Alanine + L-Histidine | cytosol | 3.4.13.18 | 148814_._12_._peg_._1075 | -
rxn12636_c: methionyl aminopeptidase | H2O + H+ + met-L-ala-L <-> L-Alanine + L-Methionine | cytosol | - | 148814_._12_._peg_._1075 | -
rxn12635_c: aminopeptidase | H2O + Gly-Met <-> Glycine + L-Methionine | cytosol | 3.4.13.18 | 148814_._12_._peg_._1075 | -
rxn12845_c: Gly-Leu aminopeptidase | H2O + Gly-Leu <-> Glycine + L-Leucine | cytosol | 3.4.11.2 | 148814_._12_._peg_._1075 | -
rxn12645_c: methionyl aminopeptidase | H2O + gly-asn-L <-> Glycine + L-Asparagine | cytosol | - | 148814_._12_._peg_._1075 | -
rxn09310_c: thiazole phosphate synthesis | ATP + L-Tyrosine + L-Cysteine + 1-deoxy-D-xylulose5-phosphate -> H2O + CO2 + PPi + AMP + L-Alanine + 2 H+ + 4-Methyl-5--2-phosphoethyl-thiazole + 4-Hydroxy-benzylalcohol | cytosol | - | 148814_._12_._peg_._838 | -
rxn06062_c: O-Acylcarnitine acylhydrolase | H2O + O-Acylcarnitine <-> Carboxylic acid + H+ + Carnitine | cytosol | 3.1.1.28 | 148814_._12_._peg_._1041 | -
rxn10297_c: isohexadecanoyl-lipoteichoic acid synthesis (n=24), linked, unsubstituted | 24 CDPglycerol + Diglucosyl-1,2 diisohexadecanoylglycerol <-> 24 CMP + 24 H+ + Isohexadecanoyllipoteichoic acid (n=24), linked, unsubstituted | cytosol | 2.7.8.12 | 148814_._12_._peg_._747 | -
rxn10306_c: isohexadecanoyl-lipoteichoic acid synthesis (n=24), linked, glucose substituted | 24 UDP-glucose + Isohexadecanoyllipoteichoic acid (n=24), linked, unsubstituted <-> 24 UDP + Isohexadecanoyllipoteichoic acid (n=24), linked, glucose substituted | cytosol | 2.4.1.52 | 148814_._12_._peg_._1150 or 148814_._12_._peg_._206 or 148814_._12_._peg_._207 | -
rxn05457_c: [Acyl-carrier-protein] acetyltransferase | CoA + Myristoyl-ACP <-> Myristoyl-CoA + ACP | cytosol | - | 148814_._12_._peg_._1109 | -
rxn05459_c: stearyl-ACP:[acyl-carrier-protein] transferase | CoA + H+ + Octodecanoyl-ACP <-> strcoa + ACP | cytosol | 2.3.1.3 | 148814_._12_._peg_._1109 | -
rxn05453_c: 13-methyl-tetra-decanoyl-ACP:[acyl-carrier-protein] transferase | CoA + 2 H+ + 13-methyl-tetra-decanoyl-ACP <-> fa3coa + ACP | cytosol | 2.3.1.0 | 148814_._12_._peg_._1109 | -
rxn05358_c: 2-methylbutanoyl-CoA:[acyl-carrier-protein] transferase | 2-Methylbutyryl-CoA + ACP <-> CoA + H+ + 2-methylbutyryl-ACP | cytosol | 2.3.1.0 | 148814_._12_._peg_._1109 | -
rxn05359_c: 4-methyl-3-oxo-hexanoyl-ACP:malonyl-[acyl-carrier-protein] C-acyltransferase (decarboxylating) | Malonyl-acyl-carrierprotein- + 2-methylbutyryl-ACP -> CO2 + ACP + 4-methyl-3-oxo-hexanoyl-ACP | cytosol | 2.3.1.0 | 148814_._12_._peg_._1099 and 148814_._12_._peg_._1111 | -
rxn05408_c: 2-methylpropionyl-CoA:[acyl-carrier-protein] transferase | Isobutyryl-CoA + ACP <-> CoA + H+ + isobutyryl-ACP | cytosol | 2.3.1.0 | 148814_._12_._peg_._1109 | -
rxn05409_c: 2-methylpropionyl-ACP:malonyl-[acyl-carrier-protein] C-acyltransferase (decarboxylating) | Malonyl-acyl-carrierprotein- + isobutyryl-ACP -> CO2 + ACP + 4-methyl-3-oxo-pentanoyl-ACP | cytosol | 2.3.1.0 | 148814_._12_._peg_._1099 and 148814_._12_._peg_._1111 | -
rxn05452_c: 14-methyl-hexa-decanoyl-ACP:[acyl-carrier-protein] transferase | CoA + 2 H+ + 14-methyl-hexa-decanoyl-ACP <-> fa12coa + ACP | cytosol | 2.3.1.0 | 148814_._12_._peg_._1109 | -
rxn10215_c: anteisoheptadecanoyl-1-acylglycerol-3-phosphate O-acyltransferase | fa12coa + 1-anteisoheptadecanoyl-sn-glycerol 3-phosphate -> CoA + H+ + 1,2-dianteisoheptadecanoyl-sn-glycerol 3-phosphate | cytosol | 2.3.1.51 | - | -
rxn10221_c: anteisoheptadecanoyl-phosphatidate cytidylyltransferase | CTP + 1,2-dianteisoheptadecanoyl-sn-glycerol 3-phosphate <-> PPi + H+ + CDP-1,2-dianteisoheptadecanoylglycerol | cytosol | 2.7.7.41 | 148814_._12_._peg_._779 | -
rxn10260_c: anteisoheptadecanoyl-CDPdiacylglycerol:sn-glycerol-3-phosphate 3-phosphatidyltransferase | Glycerol-3-phosphate + CDP-1,2-dianteisoheptadecanoylglycerol <-> CMP + Dianteisoheptadecanoylphosphatidylglycerophosphate | cytosol | 2.7.8.5 | 148814_._12_._peg_._486 | -
rxn10266_c: anteisoheptadecanoyl-Phosphatidylglycerophosphate phosphohydrolase | H2O + Dianteisoheptadecanoylphosphatidylglycerophosphate -> Phosphate + H+ + Dianteisoheptadecanoylphosphatidylglycerol | cytosol | 3.1.3.27 | - | -
rxn10338_c: anteisoheptadecanoyl-cardiolipin synthase | 2 Dianteisoheptadecanoylphosphatidylglycerol -> Glycerol + Anteisoheptadecanoylcardiolipin (B. subtilis) | cytosol | - | - | -
rxn08669_c: Glycerophosphodiester phosphodiesterase (Glycerophosphoglycerol) | H2O + Glycerophosphoglycerol <-> H+ + Glycerol-3-phosphate + Glycerol | cytosol | 3.1.4.46 | 148814_._12_._peg_._1242 | -
rxn10262_c: isopentadecanoyl-CDPdiacylglycerol:sn-glycerol-3-phosphate 3-phosphatidyltransferase | Glycerol-3-phosphate + CDP-1,2-diisopentadecanoylglycerol <-> CMP + Diisopentadecanoylphosphatidylglycerophosphate | cytosol | 2.7.8.5 | 148814_._12_._peg_._486 | -
rxn10263_c: anteisopentadecanoyl-CDPdiacylglycerol:sn-glycerol-3-phosphate 3-phosphatidyltransferase | Glycerol-3-phosphate + CDP-1,2-dianteisopentadecanoylglycerol <-> CMP + Dianteisopentadecanoylphosphatidylglycerophosphate | cytosol | 2.7.8.5 | 148814_._12_._peg_._486 | -
rxn09111_c: Phosphatidylglycerol synthase (n-C16:0) | Glycerol-3-phosphate + CDP-1,2-dihexadecanoylglycerol <-> CMP + Phosphatidylglycerophosphate dihexadecanoyl | cytosol | 2.7.8.5 | 148814_._12_._peg_._486 | -
rxn09114_c: Phosphatidylglycerol synthase (n-C18:1) | Glycerol-3-phosphate + CDP-1,2-dioctadec-11-enoylglycerol <-> CMP + Phosphatidylglycerophosphate dioctadec-11-enoyl | cytosol | 2.7.8.5 | 148814_._12_._peg_._486 | -
rxn10264_c: isohexadecanoyl-CDPdiacylglycerol:sn-glycerol-3-phosphate 3-phosphatidyltransferase | Glycerol-3-phosphate + CDP-1,2-diisohexadecanoylglycerol <-> CMP + Diisohexadecanoylphosphatidylglycerophosphate | cytosol | 2.7.8.5 | 148814_._12_._peg_._486 | -
rxn09113_c: Phosphatidylglycerol synthase (n-C18:0) | Glycerol-3-phosphate + CDP-1,2-dioctadecanoylglycerol <-> CMP + Phosphatidylglycerophosphate dioctadecanoyl | cytosol | 2.7.8.5 | 148814_._12_._peg_._486 | -
rxn09110_c: Phosphatidylglycerol synthase (n-C14:1) | Glycerol-3-phosphate + CDP-1,2-ditetradec-7-enoylglycerol <-> CMP + Phosphatidylglycerophosphate ditetradec-7-enoyl | cytosol | 2.7.8.5 | 148814_._12_._peg_._486 | -
rxn09109_c: Phosphatidylglycerol synthase (n-C14:0) | Glycerol-3-phosphate + CDP-1,2-ditetradecanoylglycerol <-> CMP + Phosphatidylglycerophosphate ditetradecanoyl | cytosol | 2.7.8.5 | 148814_._12_._peg_._486 | -
rxn10259_c: isoheptadecanoyl-CDPdiacylglycerol:sn-glycerol-3-phosphate 3-phosphatidyltransferase | Glycerol-3-phosphate + CDP-1,2-diisoheptadecanoylglycerol <-> CMP + Diisoheptadecanoylphosphatidylglycerophosphate | cytosol | 2.7.8.5 | 148814_._12_._peg_._486 | -
rxn10265_c: isoheptadecanoyl-Phosphatidylglycerophosphate phosphohydrolase | H2O + Diisoheptadecanoylphosphatidylglycerophosphate -> Phosphate + H+ + Diisoheptadecanoylphosphatidylglycerol | cytosol | 3.1.3.27 | - | -
rxn10337_c: isoheptadecanoyl-cardiolipin synthase | 2 Diisoheptadecanoylphosphatidylglycerol -> Glycerol + Isoheptadecanoylcardiolipin (B. subtilis) | cytosol | - | - | -
rxn10261_c: isotetradecanoyl-CDPdiacylglycerol:sn-glycerol-3-phosphate 3-phosphatidyltransferase | Glycerol-3-phosphate + CDP-1,2-diisotetradecanoylglycerol <-> CMP + Diisotetradecanoylphosphatidylglycerophosphate | cytosol | 2.7.8.5 | 148814_._12_._peg_._486 | -
rxn09108_c: Phosphatidylglycerol synthase (n-C12:0) | Glycerol-3-phosphate + CDP-1,2-didodecanoylglycerol <-> CMP + Phosphatidylglycerophosphate didodecanoyl | cytosol | 2.7.8.5 | 148814_._12_._peg_._486 | -
rxn09112_c: Phosphatidylglycerol synthase (n-C16:1) | Glycerol-3-phosphate + CDP-1,2-dihexadec-9-enoylglycerol <-> CMP + Phosphatidylglycerophosphate dihexadec-9-enoyl | cytosol | 2.7.8.5 | 148814_._12_._peg_._486 | -
rxn10205_c: isoheptadecanoyl-glycerol-3-phosphate O-acyltransferase | Glycerol-3-phosphate + fa11coa -> CoA + 1-isoheptadecanoyl-sn-glycerol 3-phosphate | cytosol | 2.3.1.15 | - | -
rxn10214_c: isoheptadecanoyl-1-acylglycerol-3-phosphate O-acyltransferase | fa11coa + 1-isoheptadecanoyl-sn-glycerol 3-phosphate -> CoA + H+ + 1,2-diisoheptadecanoyl-sn-glycerol 3-phosphate | cytosol | 2.3.1.51 | - | -
rxn10220_c: isoheptadecanoyl-phosphatidate cytidylyltransferase | CTP + 1,2-diisoheptadecanoyl-sn-glycerol 3-phosphate <-> PPi + H+ + CDP-1,2-diisoheptadecanoylglycerol | cytosol | 2.7.7.41 | 148814_._12_._peg_._779 | -
rxn10226_c: isoheptadecanoyl-CDPdiacylglycerol-serine O-phosphatidyltransferase | L-Serine + CDP-1,2-diisoheptadecanoylglycerol -> CMP + 2 H+ + Diisoheptadecanoylphosphatidylserine | cytosol | 2.7.8.8 | - | -
rxn10232_c: isoheptadecanoyl-phosphatidylserine decarboxylase | 2 H+ + Diisoheptadecanoylphosphatidylserine -> CO2 + Diisoheptadecanoylphosphatidylethanolamine | cytosol | 4.1.1.65 | - | -
rxn10238_c: isoheptadecanoyl-phosphatidic acid phosphatase | H2O + 1,2-diisoheptadecanoyl-sn-glycerol 3-phosphate -> Phosphate + H+ + 1,2-Diisoheptadecanoyl-sn-glycerol | cytosol | 3.1.3.4 | - | -
rxn10283_c: isoheptadecanoyl-UDP-glucosyltransferase (monoglucosyl) | UDP-glucose + 1,2-Diisoheptadecanoyl-sn-glycerol -> UDP + Monoglucosyl-1,2 diisoheptadecanoylglycerol | cytosol | - | - | -
rxn10274_c: isoheptadecanoyl-UDP-glucosyltransferase (diglucosyl) | UDP-glucose + Monoglucosyl-1,2 diisoheptadecanoylglycerol -> UDP + Diglucosyl-1,2 diisoheptadecanoylglycerol | cytosol | - | - | -
rxn10292_c: isoheptadecanoyl-lipoteichoic acid synthesis (n=24), linked, unsubstituted | 24 CDPglycerol + Diglucosyl-1,2 diisoheptadecanoylglycerol <-> 24 CMP + 24 H+ + Isoheptadecanoyllipoteichoic acid (n=24), linked, unsubstituted | cytosol | 2.7.8.12 | 148814_._12_._peg_._747 | -
rxn10301_c: isoheptadecanoyl-lipoteichoic acid synthesis (n=24), linked, glucose substituted | 24 UDP-glucose + Isoheptadecanoyllipoteichoic acid (n=24), linked, unsubstituted <-> 24 UDP + Isoheptadecanoyllipoteichoic acid (n=24), linked, glucose substituted | cytosol | 2.4.1.52 | 148814_._12_._peg_._1150 or 148814_._12_._peg_._206 or 148814_._12_._peg_._207 | -
rxn10319_c: isoheptadecanoyl-lipoteichoic acid synthesis (n=24), unlinked, D-alanine substituted | 24 ATP + 24 D-Alanine + Isoheptadecanoyllipoteichoic acid (n=24), linked, unsubstituted -> 24 PPi + 24 AMP + 48 H+ + Isoheptadecanoyllipoteichoic acid (n=24), linked, D-alanine substituted | cytosol | - | - | -
rxn10310_c: isoheptadecanoyl-lipoteichoic acid synthesis (n=24), linked, N-acetylglucosamine substituted | 24 UDP-N-acetylglucosamine + Isoheptadecanoyllipoteichoic acid (n=24), linked, unsubstituted -> 24 UDP + Isoheptadecanoyllipoteichoic acid (n=24), linked, N-acetyl-D-glucosamine | cytosol | 2.7.8.- | - | -
rxn08822_c: Lysophospholipase L2 (2-acylglycerophosphotidate, n-C18:0) | 2 H+ + Glycerol-3-phosphate + ocdca -> H2O + 2-octadecanoyl-sn-glycerol 3-phosphate | cytosol | 3.1.1.5 | - | -
rxn09128_c: Phospholipase A1 (phosphatidate, n-C18:0) (periplasm) | H+ + ocdca + 2-octadecanoyl-sn-glycerol 3-phosphate -> H2O + 1,2-dioctadecanoyl-sn-glycerol 3-phosphate | cytosol | 3.1.1.32 | - | -
rxn08311_c: CDP-diacylglycerol synthetase (n-C18:0) | CTP + 1,2-dioctadecanoyl-sn-glycerol 3-phosphate <-> PPi + H+ + CDP-1,2-dioctadecanoylglycerol | cytosol | 2.7.7.41 | 148814_._12_._peg_._779 | -
rxn09067_c: Phosphatidate phosphatase (n-C18:0) | H2O + 1,2-dioctadecanoyl-sn-glycerol 3-phosphate -> Phosphate + H+ + 1,2-Diacyl-sn-glycerol dioctadecanoyl | cytosol | 3.1.3.4 | - | -
rxn10282_c: stearoyl-UDP-glucosyltransferase (monoglucosyl) | UDP-glucose + 1,2-Diacyl-sn-glycerol dioctadecanoyl -> UDP + Monoglucosyl-1,2 distearoylglycerol | cytosol | - | - | -
rxn10273_c: stearoyl-UDP-glucosyltransferase (diglucosyl) | UDP-glucose + Monoglucosyl-1,2 distearoylglycerol -> UDP + Diglucosyl-1,2 distearoylglycerol | cytosol | - | - | -
rxn10291_c: stearoyl-lipoteichoic acid synthesis (n=24), linked, unsubstituted | 24 CDPglycerol + Diglucosyl-1,2 distearoylglycerol <-> 24 CMP + 24 H+ + Stearoyllipoteichoic acid (n=24), linked, unsubstituted | cytosol | 2.7.8.12 | 148814_._12_._peg_._747 | -
rxn10300_c: stearoyl-lipoteichoic acid synthesis (n=24), linked, glucose substituted | 24 UDP-glucose + Stearoyllipoteichoic acid (n=24), linked, unsubstituted <-> 24 UDP + Stearoyllipoteichoic acid (n=24), linked, glucose substituted | cytosol | 2.4.1.52 | 148814_._12_._peg_._1150 or 148814_._12_._peg_._206 or 148814_._12_._peg_._207 | -
rxn10318_c: stearoyl-lipoteichoic acid synthesis (n=24), unlinked, D-alanine substituted | 24 ATP + 24 D-Alanine + Stearoyllipoteichoic acid (n=24), linked, unsubstituted -> 24 PPi + 24 AMP + 48 H+ + Stearoyllipoteichoic acid (n=24), linked, D-alanine substituted | cytosol | - | - | -
rxn10309_c: stearoyl-lipoteichoic acid synthesis (n=24), linked, N-acetylglucosamine substituted | 24 UDP-N-acetylglucosamine + Stearoyllipoteichoic acid (n=24), linked, unsubstituted -> 24 UDP + Stearoyllipoteichoic acid (n=24), linked, N-acetyl-D-glucosamine | cytosol | 2.7.8.- | - | -
rxn10206_c: anteisoheptadecanoyl-glycerol-3-phosphate O-acyltransferase | Glycerol-3-phosphate + fa12coa -> CoA + 1-anteisoheptadecanoyl-sn-glycerol 3-phosphate | cytosol | 2.3.1.15 | - | -
rxn10227_c: anteisoheptadecanoyl-CDPdiacylglycerol-serine O-phosphatidyltransferase | L-Serine + CDP-1,2-dianteisoheptadecanoylglycerol -> CMP + 2 H+ + Dianteisoheptadecanoylphosphatidylserine | cytosol | 2.7.8.8 | - | -
rxn10233_c: anteisoheptadecanoyl-phosphatidylserine decarboxylase | 2 H+ + Dianteisoheptadecanoylphosphatidylserine -> CO2 + Dianteisoheptadecanoylphosphatidylethanolamine | cytosol | 4.1.1.65 | - | -
rxn10239_c: anteisoheptadecanoyl-phosphatidic acid phosphatase | H2O + 1,2-dianteisoheptadecanoyl-sn-glycerol 3-phosphate -> Phosphate + H+ + 1,2-Dianteisoheptadecanoyl-sn-glycerol | cytosol | 3.1.3.4 | - | -
rxn10284_c: anteisoheptadecanoyl-UDP-glucosyltransferase (monoglucosyl) | UDP-glucose + 1,2-Dianteisoheptadecanoyl-sn-glycerol -> UDP + Monoglucosyl-1,2 dianteisoheptadecanoylglycerol | cytosol | - | - | -
rxn10275_c: anteisoheptadecanoyl-UDP-glucosyltransferase (diglucosyl) | UDP-glucose + Monoglucosyl-1,2 dianteisoheptadecanoylglycerol -> UDP + Diglucosyl-1,2 dianteisoheptadecanoylglycerol | cytosol | - | - | -
rxn10293_c: anteisoheptadecanoyl-lipoteichoic acid synthesis (n=24), linked, unsubstituted | 24 CDPglycerol + Diglucosyl-1,2 dianteisoheptadecanoylglycerol <-> 24 CMP + 24 H+ + Anteisoheptadecanoyllipoteichoic acid (n=24), linked, unsubstituted | cytosol | 2.7.8.12 | 148814_._12_._peg_._747 | -
rxn10302_c: anteisoheptadecanoyl-lipoteichoic acid synthesis (n=24), linked, glucose substituted | 24 UDP-glucose + Anteisoheptadecanoyllipoteichoic acid (n=24), linked, unsubstituted <-> 24 UDP + Anteisoheptadecanoyllipoteichoic acid (n=24), linked, glucose substituted | cytosol | 2.4.1.52 | 148814_._12_._peg_._1150 or 148814_._12_._peg_._206 or 148814_._12_._peg_._207 | -
rxn10320_c: anteisoheptadecanoyl-lipoteichoic acid synthesis (n=24), unlinked, D-alanine substituted | 24 ATP + 24 D-Alanine + Anteisoheptadecanoyllipoteichoic acid (n=24), linked, unsubstituted -> 24 PPi + 24 AMP + 48 H+ + Anteisoheptadecanoyllipoteichoic acid (n=24), linked, D-alanine substituted | cytosol | - | - | -
rxn10311_c: anteisoheptadecanoyl-lipoteichoic acid synthesis (n=24), linked, N-acetylglucosamine substituted | 24 UDP-N-acetylglucosamine + Anteisoheptadecanoyllipoteichoic acid (n=24), linked, unsubstituted -> 24 UDP + Anteisoheptadecanoyllipoteichoic acid (n=24), linked, N-acetyl-D-glucosamine | cytosol | 2.7.8.- | - | -
rxn05451_c: 12-methyl-tetra-decanoyl-ACP:[acyl-carrier-protein] transferase | CoA + 2 H+ + 12-methyl-tetra-decanoyl-ACP <-> fa4coa + ACP | cytosol | 2.3.1.0 | 148814_._12_._peg_._1109 | -
rxn05455_c: 12-methyl-tridecanoyl-ACP:[acyl-carrier-protein] transferase | CoA + 2 H+ + 12-methyl-tridecanoyl-ACP <-> fa1coa + ACP | cytosol | 2.3.1.0 | 148814_._12_._peg_._1109 | -
rxn05454_c: 15-methyl-hexa-decanoyl-ACP:[acyl-carrier-protein] transferase | CoA + 2 H+ + 15-methyl-hexa-decanoyl-ACP <-> fa11coa + ACP | cytosol | 2.3.1.0 | 148814_._12_._peg_._1109 | -
rxn05456_c: 14-methyl-pentadecanoyl-ACP:[acyl-carrier-protein] transferase | CoA + 2 H+ + 14-methyl-pentadecanoyl-ACP <-> fa6coa + ACP | cytosol | 2.3.1.0 | 148814_._12_._peg_._1109 | -
rxn05383_c: 3-methylbutanoyl-CoA:[acyl-carrier-protein] transferase | Isovaleryl-CoA + ACP <-> CoA + H+ + isovaleryl-ACP | cytosol | 2.3.1.0 | 148814_._12_._peg_._1109 | -
rxn05384_c: 3-methylbutanoyl-ACP:malonyl-[acyl-carrier-protein] C-acyltransferase (decarboxylating) | Malonyl-acyl-carrierprotein- + isovaleryl-ACP -> CO2 + ACP + 5-methyl-3-oxo-hexanoyl-ACP | cytosol | 2.3.1.0 | 148814_._12_._peg_._1099 and 148814_._12_._peg_._1111 | -
rxn05385_c: 5-methyl-3-oxo-hexanoyl-ACP:NADP+ oxidoreductase | NADPH + H+ + 5-methyl-3-oxo-hexanoyl-ACP -> NADP + 5-methyl-3-hydroxy-hexanoyl-ACP | cytosol | 1.1.1.0 | - | -
rxn05386_c: 5-methyl-3-hydroxy-hexanoyl-ACP hydro-lyase | 5-methyl-3-hydroxy-hexanoyl-ACP -> H2O + 5-methyl-trans-hex-2-enoyl-ACP | cytosol | 4.2.1.0 | - | -
rxn05439_c: 5-methyl-trans-hex-2-enoyl-ACP:NAD+ oxidoreductase (A-specific) | NADH + H+ + 5-methyl-trans-hex-2-enoyl-ACP -> NAD + 5-methyl-hexanoyl-ACP | cytosol | 1.3.1.0 | 148814_._12_._peg_._1102 | -
rxn05388_c: 5-methyl-hexanoyl-ACP:malonyl-[acyl-carrier-protein] C-acyltransferase (decarboxylating) | Malonyl-acyl-carrierprotein- + 5-methyl-hexanoyl-ACP -> CO2 + ACP + 7-methyl-3-oxo-octanoyl-ACP | cytosol | 2.3.1.0 | 148814_._12_._peg_._1099 and 148814_._12_._peg_._1111 | -
rxn05389_c: 7-methyl-3-oxo-octanoyl-ACP:NADP+ oxidoreductase | NADPH + H+ + 7-methyl-3-oxo-octanoyl-ACP -> NADP + 7-methyl-3-hydroxy-octanoyl-ACP | cytosol | 1.1.1.0 | - | -
rxn05390_c: 7-methyl-3-hydroxy-octanoyl-ACP hydro-lyase | 7-methyl-3-hydroxy-octanoyl-ACP -> H2O + 7-methyl-trans-oct-2-enoyl-ACP | cytosol | 4.2.1.0 | - | -
rxn05440_c: 7-methyl-trans-oct-2-enoyl-ACP:NAD+ oxidoreductase (A-specific) | NADH + H+ + 7-methyl-trans-oct-2-enoyl-ACP -> NAD + 7-methyl-octanoyl-ACP | cytosol | 1.3.1.0 | 148814_._12_._peg_._1102 | -
rxn05392_c: 7-methyl-octanoyl-ACP:malonyl-[acyl-carrier-protein] C-acyltransferase (decarboxylating) | Malonyl-acyl-carrierprotein- + 7-methyl-octanoyl-ACP -> CO2 + ACP + 9-methyl-3-oxo-decanoyl-ACP | cytosol | 2.3.1.0 | 148814_._12_._peg_._1099 and 148814_._12_._peg_._1111 | -
rxn05393_c: 9-methyl-3-oxo-decanoyl-ACP:NADP+ oxidoreductase | NADPH + H+ + 9-methyl-3-oxo-decanoyl-ACP -> NADP + 9-methyl-3-hydroxy-decanoyl-ACP | cytosol | 1.1.1.0 | - | -
rxn05394_c: 9-methyl-3-hydroxy-decanoyl-ACP hydro-lyase | 9-methyl-3-hydroxy-decanoyl-ACP -> H2O + 9-methyl-trans-dec-2-enoyl-ACP | cytosol | 4.2.1.0 | - | -
rxn05441_c: 9-methyl-trans-dec-2-enoyl-ACP:NAD+ oxidoreductase (A-specific) | NADH + H+ + 9-methyl-trans-dec-2-enoyl-ACP -> NAD + 9-methyl-decanoyl-ACP | cytosol | 1.3.1.0 | 148814_._12_._peg_._1102 | -
rxn05396_c: 9-methyl-decanoyl-ACP:malonyl-[acyl-carrier-protein] C-acyltransferase (decarboxylating) | Malonyl-acyl-carrierprotein- + 9-methyl-decanoyl-ACP -> CO2 + ACP + 11-methyl-3-oxo-dodecanoyl-ACP | cytosol | 2.3.1.0 | 148814_._12_._peg_._1099 and 148814_._12_._peg_._1111 | -
rxn05397_c: 11-methyl-3-oxo-dodecanoyl-ACP:NADP+ oxidoreductase | NADPH + H+ + 11-methyl-3-oxo-dodecanoyl-ACP -> NADP + 11-methyl-3-hydroxy-dodecanoyl-ACP | cytosol | 1.1.1.0 | - | -
rxn05398_c: 11-methyl-3-hydroxy-dodecanoyl-ACP hydro-lyase | 11-methyl-3-hydroxy-dodecanoyl-ACP -> H2O + 11-methyl-trans-dodec-2-enoyl-ACP | cytosol | 4.2.1.0 | - | -
rxn05442_c: 11-methyl-trans-dodec-2-enoyl-ACP:NAD+ oxidoreductase (A-specific) | NADH + H+ + 11-methyl-trans-dodec-2-enoyl-ACP -> NAD + 11-methyl-dodecanoyl-ACP | cytosol | 1.3.1.0 | 148814_._12_._peg_._1102 | -
rxn05400_c: 11-methyl-dodecanoyl-ACP:malonyl-[acyl-carrier-protein] C-acyltransferase (decarboxylating) | Malonyl-acyl-carrierprotein- + 11-methyl-dodecanoyl-ACP -> CO2 + ACP + 13-methyl-3-oxo-tetra-decanoyl-ACP | cytosol | 2.3.1.0 | 148814_._12_._peg_._1099 and 148814_._12_._peg_._1111 | -
rxn05401_c: 13-methyl-3-oxo-tetra-decanoyl-ACP:NADP+ oxidoreductase | NADPH + H+ + 13-methyl-3-oxo-tetra-decanoyl-ACP -> NADP + 13-methyl-3-hydroxy-tetra-decanoyl-ACP | cytosol | 1.1.1.0 | - | -
rxn05402_c: 13-methyl-3-hydroxy-tetra-decanoyl-ACP hydro-lyase | 13-methyl-3-hydroxy-tetra-decanoyl-ACP -> H2O + 13-methyl-trans-tetra-dec-2-enoyl-ACP | cytosol | 4.2.1.0 | - | -
rxn05443_c: 13-methyl-trans-tetra-dec-2-enoyl-ACP:NAD+ oxidoreductase (A-specific) | NADH + H+ + 13-methyl-trans-tetra-dec-2-enoyl-ACP -> NAD + 13-methyl-tetra-decanoyl-ACP | cytosol | 1.3.1.0 | 148814_._12_._peg_._1102 | -
rxn05404_c: 13-methyl-tetra-decanoyl-ACP:malonyl-[acyl-carrier-protein] C-acyltransferase (decarboxylating) | Malonyl-acyl-carrierprotein- + 13-methyl-tetra-decanoyl-ACP -> CO2 + ACP + 15-methyl-3-oxo-hexa-decanoyl-ACP | cytosol | 2.3.1.0 | 148814_._12_._peg_._1099 and 148814_._12_._peg_._1111 | -
rxn05405_c: 15-methyl-3-oxo-hexa-decanoyl-ACP:NADP+ oxidoreductase | NADPH + H+ + 15-methyl-3-oxo-hexa-decanoyl-ACP -> NADP + 15-methyl-3-hydroxy-hexa-decanoyl-ACP | cytosol | 1.1.1.0 | - | -
rxn05406_c: 15-methyl-3-hydroxy-hexa-decanoyl-ACP hydro-lyase | 15-methyl-3-hydroxy-hexa-decanoyl-ACP -> H2O + 15-methyl-trans-hexa-dec-2-enoyl-ACP | cytosol | 4.2.1.0 | - | -
rxn05444_c: 15-methyl-trans-hexa-dec-2-enoyl-ACP:NAD+ oxidoreductase (A-specific) | NADH + H+ + 15-methyl-trans-hexa-dec-2-enoyl-ACP -> NAD + 15-methyl-hexa-decanoyl-ACP | cytosol | 1.3.1.0 | 148814_._12_._peg_._1102 | -
rxn05360_c: 4-methyl-3-oxo-hexanoyl-ACP:NADP+ oxidoreductase | NADPH + H+ + 4-methyl-3-oxo-hexanoyl-ACP -> NADP + 4-methyl-3-hydroxy-hexanoyl-ACP | cytosol | 1.1.1.0 | - | -